imm904_new (hongzhonglu/Unified_Yeast_GEMs_Database): genome-scale metabolic model of Saccharomyces cerevisiae S288C
File imm904_new.xml in the GitHub repository hongzhonglu/Unified_Yeast_GEMs_Database.

The model has 1582 reactions, 1229 metabolites and 904 genes. Metabolites by compartment: cytosol 635, mitochondria 241, extra_organism 164, peroxisome 80, nucleus 40, endoplasmic_Reticulum 28, vacuole 24, Golgi_Apparatus 17.
The model file names no subsystems; reactions are grouped by the subsystem or pathway that their identifiers have in BiGG, VMH, KEGG or MetaCyc, so a group may be only a fragment of its pathway.

Subsystems (reactions, genes):
- Exchange and demand reactions: 164, 0
- Transport, extracellular: 129, 94
- Transport, Mitochondrial: 119, 21
- Nucleotide Salvage Pathway: 92, 37
- Sphingolipid metabolism: 59, 21
- Cofactor and Prosthetic Group Biosynthesis: 56, 41
- Transport, Peroxisomal: 43, 4
- Alternate Carbon Metabolism: 38, 55
- Arginine and proline metabolism: 36, 26
- Fatty Acid Degradation: 35, 10
- Phospholipid Biosynthesis: 34, 32
- Reactions with no subsystem: 33, 38
- tRNA charging: 33, 35
- Sterol Metabolism: 33, 22
- Transport: 29, 24
- Transport, Nuclear: 28, 0
- Fatty Acid Metabolism: 27, 22
- Purine and Pyrimidine Biosynthesis: 27, 29
- Tyrosine, Tryptophan, and Phenylalanine Metabolism: 27, 27
- Complex Alcohol Metabolism: 26, 18
- Transport, Vacuolar: 26, 10
- Fatty acid biosynthesis: 24, 12
- Valine, leucine, and isoleucine metabolism: 20, 12
- Folate Metabolism: 20, 17
- Pyruvate metabolism: 19, 26
- Citric Acid Cycle: 17, 25
- Glycolysis / Gluconeogenesis: 17, 31
- Transport, Endoplasmic Reticular: 16, 0
- Methionine Metabolism: 16, 15
- Threonine and Lysine Metabolism: 14, 10
- Oxidative Phosphorylation: 13, 73
- Pentose phosphate pathway: 12, 17
- Histidine metabolism: 11, 13
- Glutamate metabolism: 11, 13
- Tryptophan metabolism: 10, 9
- Pantothenate and CoA biosynthesis: 10, 7
- Galactose metabolism: 10, 7
- NAD Biosynthesis: 10, 9
- Quinone Biosynthesis: 9, 9
- Glycine and Serine Metabolism: 9, 14
- Thiamine metabolism: 9, 2
- Anaplerotic Reactions: 8, 8
- Alanine and Aspartate Metabolism: 8, 9
- Glycerolipid metabolism: 8, 13
- Tyrosine metabolism: 7, 3
- Other Amino Acid Metabolism: 7, 9
- Glycine, serine and threonine metabolism: 7, 6
- Glycoprotein Metabolism: 7, 16
- Sterol Biosynthesis: 7, 5
- Inositol phosphate metabolism: 7, 3
- Riboflavin metabolism: 6, 6
- Cysteine Metabolism: 6, 9
- Glycerophospholipid metabolism: 6, 6
- Transport, Golgi Apparatus: 6, 2
- Fatty acid elongation: 6, 4
- Fructose and mannose metabolism: 6, 7
- Phospholipid Metabolism: 6, 6
- Ubiquinone Biosynthesis: 5, 0
- Methylglyoxal Metabolism: 5, 4
- Urea cycle/amino group metabolism: 5, 5
- Nucleotides: 5, 6
- Cholesterol metabolism: 5, 5
- Heme Biosynthesis: 4, 2
- Glycine, serine, alanine, and threonine metabolism: 4, 2
- Fatty acid activation: 4, 3
- NAD Metabolism: 4, 2
- Starch and sucrose metabolism: 3, 10
- Purine metabolism: 3, 3
- Nitrogen metabolism: 3, 4
- Fatty acid oxidation: 3, 2
- Cell Envelope Biosynthesis: 3, 5
- Porphyrin and chlorophyll metabolism: 3, 5
- Aminosugars metabolism: 2, 2
- Membrane Lipid Metabolism: 2, 2
- Arabinose Metabolism: 2, 2
- Pentose and glucuronate interconversions: 2, 2
- Butanoate metabolism: 2, 1
- Proline Metabolism: 2, 1
- Purine synthesis: 2, 2
- Glutathione metabolism: 2, 6
- Vitamin B6 metabolism: 2, 1
- Propanoate metabolism: 1, 0
- Transport of unknown mechanism: 1, 0
- Lysine metabolism: 1, 0
- Fatty acid synthesis: 1, 1
- IMP Biosynthesis: 1, 1
- Asparagine metabolism: 1, 4
- Biomass and maintenance functions: 1, 0
- Biotin metabolism: 1, 1
- Steroid biosynthesis: 1, 1
- ROS Detoxification: 1, 1
- Carnitine shuttle: 1, 2
- Nucleotide Metabolism: 1, 2
- Pyrimidine metabolism: 1, 1
- Methane metabolism: 1, 3
- Terpenoid backbone biosynthesis: 1, 0
- GlycolysisGluconeogenesis: 1, 1
- --: 1, 0
- C5-Branched dibasic acid metabolism: 1, 2
- Nicotinate and nicotinamide metabolism: 1, 1
- TCA cycle: 1, 2
- Aromatic Compounds Degradation, Phenylacetyl CoA Catabolom: 1, 4
- Pyridoxine Metabolism: 1, 1
- D-Alanine metabolism: 1, 0
- Methionine and cysteine metabolism: 1, 0
- Cofactor and Prosthetic Group Metabolism: 1, 3
- Xylose Metabolism: 1, 1

Biomass reaction biomass_SC5_notrace: 1.1348 1 3 beta D Glucan + 0.4588 L Alanine + 0.046 AMP + 0.1607 L Arginine + 0.1017 L Asparagine + 0.2975 L Aspartate + 59.276 ATP + 0.0447 CMP + 0.0066 L Cysteine + 0.0036 dAMP + 0.0024 dCMP + 0.0024 dGMP + 0.0036 dTMP + 0.0007 Ergosterol + 0.1054 L Glutamine + 0.3018 L Glutamate + 0.2904 Glycine + 0.5185 glycogen + 0.046 GMP + 59.276 H2O + 0.0663 L Histidine + 0.1927 L Isoleucine + 0.2964 L Leucine + 0.2862 L Lysine + 0.8079 Mannan + 0.0507 L Methionine + 6e-06 Phosphatidate yeast specific + 6e-05 Phosphatidylcholine yeast specific + 4.5e-05 phosphatidylethanolamine yeast specific + 0.1339 L Phenylalanine + 0.1647 L Proline + 1.7e-05 phosphatidylserine yeast specific + 5.3e-05 phosphatidyl 1D myo inositol yeast specific + 0.00099 Riboflavin + 0.1854 L Serine + 0.02 Sulfate + 0.1914 L Threonine + 0.0234 Trehalose + 6.6e-05 triglyceride yeast specific + 0.0284 L Tryptophan + 0.102 L Tyrosine + 0.0599 UMP + 0.2646 L Valine + 0.0015 zymosterol => 59.276 ADP + 58.7 H + 59.305 Phosphate